One subsystem of Path2Models BMID000000140569, a genome-scale metabolic model of Synechococcus sp. (strain CC9605): 5 reactions and 7 genes.
The model assigns no subsystems; reactions are grouped by the KEGG pathway of their KEGG reaction, so a group may be only a fragment of its pathway. Arrows are two-way because the pipeline did not curate directions.

1. L-Alanine:NAD+ oxidoreductase (deaminating), EC 1.4.1.1
   H2O + L-alanine zwitterion + NAD(+) <-> H(+) + NADH(2-) + NH4(+) + pyruvate  (intracellular)
   Genes: Syncc9605_2181 or Syncc9605_1207 or MetaCyc_GJ7R_2231_MONOMER

2. L-glutamate:NAD+ oxidoreductase (deaminating), EC 1.4.1.2, 1.4.1.3, 1.4.1.4
   H2O + NAD(+) + L-glutamate <-> H(+) + NADH(2-) + NH4(+) + 2-oxoglutarate  (intracellular)
   Genes: Syncc9605_1295 or MetaCyc_GJ7R_229_MONOMER

3. (5-L-glutamyl)-peptide:taurine 5-glutamyltransferase, EC 2.3.2.2
   taurine + (5-L-Glutamyl)-peptide <-> a peptide + 5-Glutamyl-taurine  (intracellular)
   Genes: Syncc9605_1559

4. acetyl-CoA:phosphate acetyltransferase, EC 2.3.1.8
   CoA + acetyl phosphate(2-) <-> acetyl-CoA(4-) + phosphate  (intracellular)

5. ATP:acetate phosphotransferase, EC 2.7.2.1, 2.7.2.15
   acetyl phosphate(2-) + ADP <-> acetate + ATP  (intracellular)
   Genes: MetaCyc_GJ7R_2749_MONOMER

Genes: Syncc9605_2181, Syncc9605_1207, MetaCyc_GJ7R_2231_MONOMER, Syncc9605_1559, Syncc9605_1295, MetaCyc_GJ7R_229_MONOMER, MetaCyc_GJ7R_2749_MONOMER

Subsystem: Taurine and hypotaurine metabolism